iRC1080 (opencobra/m_model_collection): Folate Metabolism
Organism: an organism or community that the file does not name
6 reactions and 6 genes.
The model file names no subsystems; reactions are grouped by the subsystem or pathway that their identifiers have in BiGG, VMH, KEGG or MetaCyc, so a group may be only a fragment of its pathway.

1. 2-Amino-4-hydroxy-6-(erythro-1,2,3-trihydroxypropyl) dihydropteridine triphosphate phosphohydrolase (alkaline optimum), EC 3.1.3.1
   3 H2O + 2-Amino-4-hydroxy-6-(erythro-1,2,3-trihydroxypropyl)dihydropteridinetriphosphate -> 3 Phosphate + H+ + 2-Amino-4-hydroxy-6-(D-erythro-1,2,3-trihydroxypropyl)-7,8-dihydropteridine  (cytosol)
   Genes: CRv4_Au5.s5.g12143.t1

2. ATP:2-amino-4-hydroxy-6-hydroxymethyl-7,8-dihydropteridine 6'-pyrophosphotransferase
   2-Amino-4-hydroxy-6-hydroxymethyl-7,8-dihydropteridine + ATP -> 2-Amino-7,8-dihydro-4-hydroxy-6-(diphosphooxymethyl)pteridine + AMP  (cytosol)
   Genes: CRv4_Au5.s2.g9395.t1

3. 2-Amino-4-hydroxy-6-hydroxymethyl-7,8-dihydropteridine-diphosphate:4-aminobenzoate 2-amino-4-hydroxydihydropteridine-6-methenyltransferase, EC 2.5.1.15
   2-Amino-7,8-dihydro-4-hydroxy-6-(diphosphooxymethyl)pteridine + 4-Aminobenzoate -> Diphosphate + H+ + Dihydropteroate  (cytosol)
   Genes: CRv4_Au5.s10.g221.t1

4. Tetrahydrofolate:L-glutamate gamma-ligase (ADP-forming), EC 6.3.2.17
   L-Glutamate + ATP + 5,6,7,8-Tetrahydrofolate -> Tetrahydrofolyl-[Glu](2) + ADP + Phosphate  (cytosol)
   Genes: CRv4_Au5.s3.g10685.t1

5. Formate--tetrahydrofolate ligase
   Formate + ATP + 5,6,7,8-Tetrahydrofolate -> Phosphate + ADP + 10-Formyltetrahydrofolate  (cytosol)
   Genes: CRv4_Au5.s13.g4386.t1

6. Folate reductase, EC 1.5.1.3
   NADPH + H+ + Folate -> NADP+ + 7,8-Dihydrofolate  (cytosol)
   Genes: CRv4_Au5.s17.g7362.t1

Genes: CRv4_Au5.s5.g12143.t1, CRv4_Au5.s10.g221.t1, CRv4_Au5.s2.g9395.t1, CRv4_Au5.s3.g10685.t1, CRv4_Au5.s13.g4386.t1, CRv4_Au5.s17.g7362.t1